Path2Models BMID000000141430: Selenocompound metabolism
Organism: Natronomonas pharaonis (strain ATCC 35678 / DSM 2160)
7 reactions and 9 genes.
The model assigns no subsystems; reactions are grouped by the KEGG pathway of their KEGG reaction, so a group may be only a fragment of its pathway. Arrows are two-way because the pipeline did not curate directions.

1. Hydrogen selenide:NADP+ oxidoreductase (MNXR15372_i), EC 1.8.1.2, 1.8.1.9
   2 H(+) + 3 H2O + 3 NADP(+) + hydrogen selenide ⇌ 5 H(+) + selenous acid + 3 NADPH  (intracellular)
   Genes: NP_RS03465 or NP_RS06610
   KEGG R03596

2. L-selenocysteine selenide-lyase (L-alanine-forming) (MNXR57189_i), EC 4.4.1.16
   H(+) + L-alanine zwitterion + an oxidized electron acceptor + hydrogen selenide ⇌ AH2 + L-selenocysteine zwitterion  (intracellular)
   Genes: NP_RS02350
   KEGG R03599

3. Se-methyl-L-selenocysteine methaneselenol-lyase (deaminating; pyruvate-forming) (MNXR61123_i), EC 4.4.1.16
   H2O + Se-methyl-L-selenocysteine zwitterion ⇌ NH4(+) + pyruvate + methylselenol  (intracellular)
   Genes: NP_RS02350
   KEGG R09366

4. methaneselenol:NADP+ oxidoreductase (MNXR61128_i), EC 1.8.1.9
   2 H2O + 2 NADP(+) + methylselenol ⇌ 2 H(+) + Methylselenic acid + 2 NADPH  (intracellular)
   Genes: NP_RS03465 or NP_RS06610
   KEGG R09372

5. ATP:selenate adenylyltransferase (MNXR55908_i), EC 2.7.7.4
   2 H(+) + selenic acid + ATP ⇌ 2 H(+) + diphosphate(3-) + adenosine 5'-phosphoselenate  (intracellular)
   Genes: MetaCyc_GJX0_2319_MONOMER
   KEGG R04929

6. Selenomethionine:tRNAMet ligase (AMP-forming) (MNXR59708_i), EC 6.1.1.10
   diphosphate(3-) + AMP + Sem-tRNA(Met) ⇌ L-selenomethionine + ATP + tRNA(Met)  (intracellular)
   Genes: metG
   KEGG R04773

7. 5-methyltetrahydropteroyltri-L-glutamate:L-selenohomocysteine Se-methyltransferase (MNXR61122_i), EC 2.1.1.13, 2.1.1.14
   5 H(+) + L-selenomethionine + tetrahydropteroyltri-L-glutamate(4-) ⇌ 5 H(+) + selenohomocysteine + 5-methyltetrahydropteroyltri-L-glutamate(4-)  (intracellular)
   Genes: NP_RS09065 or NP_RS09070 or MetaCyc_GJX0_1862_MONOMER or MetaCyc_GJX0_1863_MONOMER
   KEGG R09365

Genes: NP_RS03465, NP_RS06610, metG, NP_RS02350, NP_RS09065, NP_RS09070, MetaCyc_GJX0_1862_MONOMER, MetaCyc_GJX0_1863_MONOMER, MetaCyc_GJX0_2319_MONOMER